Galactose metabolism in Latilactobacillus sakei
Subsystem of Lactobacillus sakei strain RI-500 (Tjmoutinho/Lactobacillus), a genome-scale metabolic model of Latilactobacillus sakei. It holds 12 reactions and 9 genes.
The model file names no subsystems; reactions are grouped by the subsystem or pathway that their identifiers have in BiGG, VMH, KEGG or MetaCyc, so a group may be only a fragment of its pathway.

1. UDPglucose 4-epimerase, EC 5.1.3.2
   UDP-glucose <=> UDP-galactose  (cytosol)
   Genes: 1599__SBML_DOTBSBML_DOT__peg_._1656 or 1599__SBML_DOTBSBML_DOT__peg_._678

2. UTP:alpha-D-galactose-1-phosphate uridylyltransferase, EC 2.7.7.10
   UTP + D-Galactose 1-phosphate <=> PPi + UDP-galactose  (cytosol)
   Genes: 1599__SBML_DOTBSBML_DOT__peg_._677

3. D-Galactose 6-phosphate ketol-isomerase, EC 5.3.1.26
   6-Phospho-D-galactose <=> D-Tagatose 6-phosphate  (cytosol)
   Genes: 1599__SBML_DOTBSBML_DOT__peg_._207

4. UTP:D-Tagatose 6-phosphate 1-phosphotransferase, EC 2.7.1.11
   UTP + D-Tagatose 6-phosphate <=> UDP + H+ + D-Tagatose 1,6-biphosphate  (cytosol)
   Genes: 1599__SBML_DOTBSBML_DOT__peg_._1223

5. CTP:D-Tagatose 6-phosphate 1-phosphotransferase, EC 2.7.1.11
   CTP + D-Tagatose 6-phosphate <=> H+ + CDP + D-Tagatose 1,6-biphosphate  (cytosol)
   Genes: 1599__SBML_DOTBSBML_DOT__peg_._1223

6. ATP:D-tagatose-6-phosphate 1-phosphotransferase, EC 2.7.1.11, 2.7.1.144, 2.7.1.56
   ATP + D-Tagatose 6-phosphate <=> ADP + H+ + D-Tagatose 1,6-biphosphate  (cytosol)
   Genes: 1599__SBML_DOTBSBML_DOT__peg_._1950 or 1599__SBML_DOTBSBML_DOT__peg_._1965 or 1599__SBML_DOTBSBML_DOT__peg_._1223 or 1599__SBML_DOTBSBML_DOT__peg_._679

7. ITP:D-Tagatose 6-phosphate 1-phosphotransferase, EC 2.7.1.11
   ITP + D-Tagatose 6-phosphate <=> H+ + IDP + D-Tagatose 1,6-biphosphate  (cytosol)
   Genes: 1599__SBML_DOTBSBML_DOT__peg_._1223

8. a-galactosidase (stachyose), EC 3.2.1.22
   H2O + Stachyose => Galactose + Melitose  (cytosol)
   Genes: 1599__SBML_DOTBSBML_DOT__peg_._1233

9. melibiose galactohydrolase, EC 3.2.1.22
   H2O + Melibiose <=> D-Glucose + Galactose  (cytosol)
   Genes: 1599__SBML_DOTBSBML_DOT__peg_._1233

10. ATP:D-galactose 1-phosphotransferase, EC 2.7.1.6
   ATP + Galactose <=> ADP + H+ + D-Galactose 1-phosphate  (cytosol)
   Genes: 1599__SBML_DOTBSBML_DOT__peg_._679

11. Raffinose galactohydrolase, EC 3.2.1.22
   H2O + Melitose => Sucrose + Galactose  (cytosol)
   Genes: 1599__SBML_DOTBSBML_DOT__peg_._1233

12. rxn03838, EC 3.2.1.22
   H2O + Manninotriose => Galactose + Melibiose  (cytosol)
   Genes: 1599__SBML_DOTBSBML_DOT__peg_._1233

Genes: 1599__SBML_DOTBSBML_DOT__peg_._1223, 1599__SBML_DOTBSBML_DOT__peg_._1950, 1599__SBML_DOTBSBML_DOT__peg_._1965, 1599__SBML_DOTBSBML_DOT__peg_._679, 1599__SBML_DOTBSBML_DOT__peg_._1656, 1599__SBML_DOTBSBML_DOT__peg_._678, 1599__SBML_DOTBSBML_DOT__peg_._207, 1599__SBML_DOTBSBML_DOT__peg_._1233, 1599__SBML_DOTBSBML_DOT__peg_._677